AGORA2 Enterococcus faecalis RMC5: Aminosugar metabolism
Organism: Enterococcus faecalis RMC5
12 reactions and 16 genes.

1. N-Acetylglucosamine Kinase (ACGAMK), EC 2.7.1.59
   N-acetyl-D-glucosamine + ATP -> N-acetyl-D-glucosamine 6-phosphate(2-) + ADP + H+  (cytosol)
   Rhea 17420; KEGG R01201; MetaNetX MNXR95249

2. N-Acetylglucosamine-6-Phosphate Deacetylase (AGDC), EC 3.5.1.25
   N-acetyl-D-glucosamine 6-phosphate(2-) + H2O -> Acetate + D-Glucosamine 6-phosphate  (cytosol)
   Genes: WMI_RS09360 or WMI_RS15730
   Rhea 22939; KEGG R02059; MetaNetX MNXR95528

3. Glucosamine-6-Phosphate Deaminase (G6PDA), EC 3.5.99.6
   D-Glucosamine 6-phosphate + H2O -> D-Fructose 6-phosphate + Ammonium  (cytosol)
   Genes: WMI_RS05675 or WMI_RS05750
   Rhea 12175; KEGG R00765; MetaNetX MNXR99905

4. Glutamine-Fructose-6-Phosphate Transaminase (GF6PTA), EC 2.6.1.16
   D-Fructose 6-phosphate + L-glutamine -> D-Glucosamine 6-phosphate + L-glutamate  (cytosol)
   Genes: 1169289.3.1721.peg
   MetaNetX MNXR100107

5. N-acetylmannosamine 6-phosphate epimerase (AMANAPEr), EC 5.1.3.9
   N-acetyl-D-mannosamine 6-phosphate(2-) <-> N-acetyl-D-glucosamine 6-phosphate(2-)  (cytosol)
   Genes: WMI_RS17320
   MetaNetX MNXR81674

6. UDP-N-Acetylglucosamine Diphosphorylase (UAGDP), EC 2.7.7.23
   N-Acetyl-D-glucosamine 1-phosphate + H+ + UTP -> Diphosphate + UDP-N-acetyl-alpha-D-glucosamine(2-)  (cytosol)
   Genes: 1169289.3.105_5_4.peg
   MetaNetX MNXR105033

7. UDP-N-acetylglucosamine 2-epimerase (UAG2E), EC 5.1.3.14
   UDP-N-acetyl-alpha-D-glucosamine(2-) <-> UDP-N-acetyl-D-mannosamine  (cytosol)
   Genes: WMI_RS15250
   MetaNetX MNXR55976

8. beta-1,4-N-acetylmannosaminyltransferase (UACMAMAT), EC 2.4.1.187
   UDP-N-acetyl-D-mannosamine + Undecaprenyl diphospho N-acetyl-glucosamine <-> N-Acetyl-beta-D-mannosaminyl-1,4-N-acetyl-D- glucosaminyldiphosphoundecaprenol + H+ + UDP  (cytosol)
   Genes: WMI_RS08620
   MetaNetX MNXR71097

9. UDP-N-acetyl-D-glucosamine 2-epimerase (Hydrolysis) (UAG2EMA), EC 3.2.1.183, 5.1.3.14, 5.1.3.7
   H2O + UDP-N-acetyl-alpha-D-glucosamine(2-) <-> N-acetyl-D-mannosamine + H+ + UDP  (cytosol)
   Genes: WMI_RS15250
   KEGG R00414; MetaNetX MNXR105025

10. UDP-N-Acetylglucosamine 4-Epimerase (UAG4E), EC 5.1.3.7
   UDP-N-acetyl-alpha-D-glucosamine(2-) <-> UDP-N-acetyl-D-galactosamine(2-)  (cytosol)
   Genes: WMI_RS05910 or WMI_RS12505 or WMI_RS08115 or WMI_RS14840
   MetaNetX MNXR55978

11. UDP-N-acetylglucosamine 1-carboxyvinyltransferase (EC 2.5.1.7) (UAGCVT_r)
   Phosphoenolpyruvate + UDP-N-acetyl-alpha-D-glucosamine(2-) <-> phosphate + UDP-N-acetyl-3-O-(1-carboxyvinyl)-D-glucosamine  (cytosol)
   Genes: WMI_RS08600 or WMI_RS13915
   MetaNetX MNXR55980

12. UDPgalactopyranose mutase (UDPGALM), EC 5.4.99.9
   UDP-D-galactose(2-) -> UDP-D-galacto-1,4-furanose  (cytosol)
   Genes: WMI_RS13510
   MetaNetX MNXR55999

Genes: WMI_RS09360, WMI_RS15730, WMI_RS17320, WMI_RS05675, WMI_RS05750, 1169289.3.1721.peg, WMI_RS08620, WMI_RS15250, WMI_RS05910, WMI_RS12505, WMI_RS08115, WMI_RS14840, WMI_RS08600, WMI_RS13915, 1169289.3.105_5_4.peg, WMI_RS13510